One subsystem of ecModel_batch (SysBioChalmers/EnzymeConstrained_humanModels), a genome-scale metabolic model of Homo sapiens: 408 reactions and 135 genes (part 2 of 2).

reaction | equation | compartment | EC | gene rule | PMID
(No1) | CDP [nucleus] + dADP [nucleus] + 1.4775e-06 prot_P30085 [extracellular] -> CMP [nucleus] + dATP [nucleus] | several | - | CMPK1 | -
(reversible) (No1) | dATP [nucleus] + dCMP [nucleus] + 3.8052e-06 prot_P30085 [extracellular] -> dADP [nucleus] + dCDP [nucleus] | several | - | CMPK1 | -
(reversible) (arm) | ATP + dADP -> pmet_HMR_7892_REV | nucleus | - | NME1-NME2 or NME1 or NME2 | -
(reversible) (No1) | 1.0522e-06 prot_P15531 [extracellular] + pmet_HMR_7892_REV [nucleus] -> ADP [nucleus] + dATP [nucleus] | several | - | NME1 | -
(reversible) (No1) | CMP [nucleus] + dATP [nucleus] + 2.1368e-06 prot_P30085 [extracellular] -> CDP [nucleus] + dADP [nucleus] | several | - | CMPK1 | -
(No1) | ADP [nucleus] + CDP [nucleus] + 1.4775e-06 prot_P30085 [extracellular] -> ATP [nucleus] + CMP [nucleus] | several | - | CMPK1 | -
(No1) | CDP [nucleus] + dCDP [nucleus] + 1.4775e-06 prot_P30085 [extracellular] -> CTP [nucleus] + dCMP [nucleus] | several | - | CMPK1 | -
(reversible) (No1) | CTP [nucleus] + dCMP [nucleus] + 3.8052e-06 prot_P30085 [extracellular] -> CDP [nucleus] + dCDP [nucleus] | several | - | CMPK1 | -
(No1) | CDP [nucleus] + GDP [nucleus] + 7.3099e-06 prot_P30085 [extracellular] -> CMP [nucleus] + GTP [nucleus] | several | - | CMPK1 | -
(No1) | 2 CDP [nucleus] + 1.4775e-06 prot_P30085 [extracellular] -> CMP [nucleus] + CTP [nucleus] | several | - | CMPK1 | -
(reversible) (No1) | CMP [nucleus] + CTP [nucleus] + 2.1368e-06 prot_P30085 [extracellular] -> 2 CDP [nucleus] | several | - | CMPK1 | -
(No1) | CDP [nucleus] + UDP [nucleus] + 1.4775e-06 prot_P30085 [extracellular] -> CMP [nucleus] + UTP [nucleus] | several | - | CMPK1 | -
(arm) | ADP + UTP -> pmet_HMR_7884 | nucleus | - | NME1-NME2 or NME1 or NME2 | -
(No1) | 1.9841e-07 prot_P15531 [extracellular] + pmet_HMR_7884 [nucleus] -> ATP [nucleus] + UDP [nucleus] | several | - | NME1 | -
(No2) | 1.9841e-07 prot_P22392 [extracellular] + pmet_HMR_7884 [nucleus] -> ATP [nucleus] + UDP [nucleus] | several | - | NME2 | -
(reversible) (No1) | UMP [nucleus] + UTP [nucleus] + 1.4775e-06 prot_P30085 [extracellular] -> 2 UDP [nucleus] | several | - | CMPK1 | -
(reversible) (No1) | dCMP [nucleus] + UTP [nucleus] + 3.8052e-06 prot_P30085 [extracellular] -> dCDP [nucleus] + UDP [nucleus] | several | - | CMPK1 | -
(No1) | dCDP [nucleus] + UDP [nucleus] + 1.4775e-06 prot_P30085 [extracellular] -> dCMP [nucleus] + UTP [nucleus] | several | - | CMPK1 | -
(reversible) (No1) | ATP [nucleus] + dCMP [nucleus] + 3.8052e-06 prot_P30085 [extracellular] -> ADP [nucleus] + dCDP [nucleus] | several | - | CMPK1 | -
(No1) | ADP [nucleus] + dCDP [nucleus] + 1.4775e-06 prot_P30085 [extracellular] -> ATP [nucleus] + dCMP [nucleus] | several | - | CMPK1 | -
(reversible) (No1) | dCMP [nucleus] + GTP [nucleus] + 3.8052e-06 prot_P30085 [extracellular] -> dCDP [nucleus] + GDP [nucleus] | several | - | CMPK1 | -
(No1) | dCDP [nucleus] + GDP [nucleus] + 7.3099e-06 prot_P30085 [extracellular] -> dCMP [nucleus] + GTP [nucleus] | several | - | CMPK1 | -
(No1) | CDP [nucleus] + dCDP [nucleus] + 1.4775e-06 prot_P30085 [extracellular] -> CMP [nucleus] + dCTP [nucleus] | several | - | CMPK1 | -
(reversible) (No1) | dCTP [nucleus] + UMP [nucleus] + 1.4775e-06 prot_P30085 [extracellular] -> dCDP [nucleus] + UDP [nucleus] | several | - | CMPK1 | -
(reversible) (arm) | ATP + dCDP -> pmet_HMR_7891_REV | nucleus | - | NME1-NME2 or NME1 or NME2 | -
(reversible) (No1) | 1.0522e-06 prot_P15531 [extracellular] + pmet_HMR_7891_REV [nucleus] -> ADP [nucleus] + dCTP [nucleus] | several | - | NME1 | -
(reversible) (No1) | CMP [nucleus] + dCTP [nucleus] + 2.1368e-06 prot_P30085 [extracellular] -> CDP [nucleus] + dCDP [nucleus] | several | - | CMPK1 | -
(reversible) (arm) | ATP + CDP -> pmet_HMR_7885_REV | nucleus | - | NME1-NME2 or NME1 or NME2 | -
(reversible) (No1) | 1.0522e-06 prot_P15531 [extracellular] + pmet_HMR_7885_REV [nucleus] -> ADP [nucleus] + CTP [nucleus] | several | - | NME1 | -
(reversible) (No2) | 1.0522e-06 prot_P22392 [extracellular] + pmet_HMR_7885_REV [nucleus] -> ADP [nucleus] + CTP [nucleus] | several | - | NME2 | -
(reversible) (No2) | 1.0522e-06 prot_P22392 [extracellular] + pmet_HMR_7891_REV [nucleus] -> ADP [nucleus] + dCTP [nucleus] | several | - | NME2 | -
(reversible) (No1) | CMP [nucleus] + UTP [nucleus] + 2.1368e-06 prot_P30085 [extracellular] -> CDP [nucleus] + UDP [nucleus] | several | - | CMPK1 | -
(reversible) (No2) | 1.0522e-06 prot_P22392 [extracellular] + pmet_HMR_7892_REV [nucleus] -> ADP [nucleus] + dATP [nucleus] | several | - | NME2 | -
(reversible) (No1) | GTP [nucleus] + UMP [nucleus] + 1.4775e-06 prot_P30085 [extracellular] -> GDP [nucleus] + UDP [nucleus] | several | - | CMPK1 | -
(reversible) (No1) | ATP [nucleus] + UMP [nucleus] + 1.4775e-06 prot_P30085 [extracellular] -> ADP [nucleus] + UDP [nucleus] | several | - | CMPK1 | -
(No2) | 1.9841e-07 prot_P22392 [extracellular] + pmet_HMR_7892 [nucleus] -> ATP [nucleus] + dADP [nucleus] | several | - | NME2 | -
(No2) | 1.9841e-07 prot_P22392 [extracellular] + pmet_HMR_7891 [nucleus] -> ATP [nucleus] + dCDP [nucleus] | several | - | NME2 | -
(reversible) (arm) | ATP + dGDP -> pmet_HMR_7888_REV | nucleus | - | NME1-NME2 or NME1 or NME2 | -
(reversible) (No1) | 1.0522e-06 prot_P15531 [extracellular] + pmet_HMR_7888_REV [nucleus] -> ADP [nucleus] + dGTP [nucleus] | several | - | NME1 | -
(reversible) (No1) | CMP [nucleus] + dGTP [nucleus] + 2.1368e-06 prot_P30085 [extracellular] -> CDP [nucleus] + dGDP [nucleus] | several | - | CMPK1 | -
(reversible) (No2) | 1.0522e-06 prot_P22392 [extracellular] + pmet_HMR_7888_REV [nucleus] -> ADP [nucleus] + dGTP [nucleus] | several | - | NME2 | -
(No2) | 1.9841e-07 prot_P22392 [extracellular] + pmet_HMR_7888 [nucleus] -> ATP [nucleus] + dGDP [nucleus] | several | - | NME2 | -
(No2) | 1.213e-06 prot_P22392 [extracellular] + pmet_HMR_7885 [nucleus] -> ATP [nucleus] + CDP [nucleus] | several | - | NME2 | -
(No1) | GDP [cytosol] + UDP [cytosol] + 7.3099e-06 prot_P30085 [extracellular] -> GTP [cytosol] + UMP [cytosol] | several | - | CMPK1 | -
(No1) | GDP [nucleus] + UDP [nucleus] + 7.3099e-06 prot_P30085 [extracellular] -> GTP [nucleus] + UMP [nucleus] | several | - | CMPK1 | -
(No1) | ADP [mitochondria] + UDP [mitochondria] + 1.4775e-06 prot_Q5EBM0 [extracellular] -> ATP [mitochondria] + UMP [mitochondria] | several | - | CMPK2 | -
(arm) | H2O + UMP -> pmet_HMR_7717 | mitochondria | - | NT5C2 or NT5C3A or NT5C or NT5E or NT5C3B or NT5M | -
(No1) | 9.6117e-07 prot_P49902 [extracellular] + pmet_HMR_7717 [mitochondria] -> Pi [mitochondria] + uridine [mitochondria] | several | - | NT5C2 | -
(No2) | 9.6117e-07 prot_Q9H0P0 [extracellular] + pmet_HMR_7717 [mitochondria] -> Pi [mitochondria] + uridine [mitochondria] | several | - | NT5C3A | -
(No3) | 2.8607e-07 prot_Q8TCD5 [extracellular] + pmet_HMR_7717 [mitochondria] -> Pi [mitochondria] + uridine [mitochondria] | several | - | NT5C | -
(No4) | 9.6117e-07 prot_P21589 [extracellular] + pmet_HMR_7717 [mitochondria] -> Pi [mitochondria] + uridine [mitochondria] | several | - | NT5E | -
(No5) | 9.6117e-07 prot_Q969T7 [extracellular] + pmet_HMR_7717 [mitochondria] -> Pi [mitochondria] + uridine [mitochondria] | several | - | NT5C3B | -
(No6) | 2.8607e-07 prot_Q9NPB1 [extracellular] + pmet_HMR_7717 [mitochondria] -> Pi [mitochondria] + uridine [mitochondria] | several | - | NT5M | -
(reversible) (No1) | ATP [mitochondria] + UMP [mitochondria] + 1.4775e-06 prot_Q5EBM0 [extracellular] -> ADP [mitochondria] + UDP [mitochondria] | several | - | CMPK2 | -
(No1) | ADP [nucleus] + UDP [nucleus] + 1.4775e-06 prot_P30085 [extracellular] -> ATP [nucleus] + UMP [nucleus] | several | - | CMPK1 | -
(arm) | ADP + GTP -> pmet_HMR_7882 | nucleus | - | NME1-NME2 or NME1 or NME2 | -
(No1) | 5.623e-06 prot_P15531 [extracellular] + pmet_HMR_7882 [nucleus] -> ATP [nucleus] + GDP [nucleus] | several | - | NME1 | -
(No2) | 5.623e-06 prot_P22392 [extracellular] + pmet_HMR_7882 [nucleus] -> ATP [nucleus] + GDP [nucleus] | several | - | NME2 | -
(arm) | cGMP + H2O -> pmet_HMR_8083 | nucleus | - | PDE4A or PDE8A or ENSG00000112541 or IL18BP or PDE6D or PDE7A | -
(No1) | 0.00023343 prot_P27815 [extracellular] + pmet_HMR_8083 [nucleus] -> GMP [nucleus] + H+ [nucleus] | several | - | PDE4A | -
(No2) | 0.00023343 prot_O60658 [extracellular] + pmet_HMR_8083 [nucleus] -> GMP [nucleus] + H+ [nucleus] | several | - | PDE8A | -
(No3) | 0.00012626 prot_Q9Y233 [extracellular] + pmet_HMR_8083 [nucleus] -> GMP [nucleus] + H+ [nucleus] | several | - | ENSG00000112541 | -
(No4) | 0.00012626 prot_O95998 [extracellular] + pmet_HMR_8083 [nucleus] -> GMP [nucleus] + H+ [nucleus] | several | - | IL18BP | -
(No5) | 0.00012626 prot_O43924 [extracellular] + pmet_HMR_8083 [nucleus] -> GMP [nucleus] + H+ [nucleus] | several | - | PDE6D | -
(No6) | 0.00023343 prot_Q13946 [extracellular] + pmet_HMR_8083 [nucleus] -> GMP [nucleus] + H+ [nucleus] | several | - | PDE7A | -
(arm) | cGMP + H2O -> pmet_HMR_8085 | Golgi apparatus | - | PDE4A or PDE8A or ENSG00000112541 or IL18BP or PDE6D or PDE7A | -
(No1) | 0.00023343 prot_P27815 [extracellular] + pmet_HMR_8085 [Golgi apparatus] -> GMP [Golgi apparatus] + H+ [Golgi apparatus] | several | - | PDE4A | -
(No2) | 0.00023343 prot_O60658 [extracellular] + pmet_HMR_8085 [Golgi apparatus] -> GMP [Golgi apparatus] + H+ [Golgi apparatus] | several | - | PDE8A | -
(No3) | 0.00012626 prot_Q9Y233 [extracellular] + pmet_HMR_8085 [Golgi apparatus] -> GMP [Golgi apparatus] + H+ [Golgi apparatus] | several | - | ENSG00000112541 | -
(No4) | 0.00012626 prot_O95998 [extracellular] + pmet_HMR_8085 [Golgi apparatus] -> GMP [Golgi apparatus] + H+ [Golgi apparatus] | several | - | IL18BP | -
(No5) | 0.00012626 prot_O43924 [extracellular] + pmet_HMR_8085 [Golgi apparatus] -> GMP [Golgi apparatus] + H+ [Golgi apparatus] | several | - | PDE6D | -
(No6) | 0.00023343 prot_Q13946 [extracellular] + pmet_HMR_8085 [Golgi apparatus] -> GMP [Golgi apparatus] + H+ [Golgi apparatus] | several | - | PDE7A | -
(arm) | cAMP + H2O -> pmet_HMR_8087 | Golgi apparatus | - | PDE4A or PDE8A or ENSG00000112541 or IL18BP or PDE6D or PDE7A | -
(No1) | 4.1459e-05 prot_P27815 [extracellular] + pmet_HMR_8087 [Golgi apparatus] -> AMP [Golgi apparatus] + H+ [Golgi apparatus] | several | - | PDE4A | -
(No2) | 4.1459e-05 prot_O60658 [extracellular] + pmet_HMR_8087 [Golgi apparatus] -> AMP [Golgi apparatus] + H+ [Golgi apparatus] | several | - | PDE8A | -
(No3) | 4.8991e-07 prot_Q9Y233 [extracellular] + pmet_HMR_8087 [Golgi apparatus] -> AMP [Golgi apparatus] + H+ [Golgi apparatus] | several | - | ENSG00000112541 | -
(No4) | 4.1459e-05 prot_O95998 [extracellular] + pmet_HMR_8087 [Golgi apparatus] -> AMP [Golgi apparatus] + H+ [Golgi apparatus] | several | - | IL18BP | -
(No5) | 4.1459e-05 prot_O43924 [extracellular] + pmet_HMR_8087 [Golgi apparatus] -> AMP [Golgi apparatus] + H+ [Golgi apparatus] | several | - | PDE6D | -
(No6) | 4.1459e-05 prot_Q13946 [extracellular] + pmet_HMR_8087 [Golgi apparatus] -> AMP [Golgi apparatus] + H+ [Golgi apparatus] | several | - | PDE7A | -
(arm) | ADP-glucose + H2O -> pmet_HMR_8443 | cytosol | - | NUDT5 or ADPRM or NUDT9 | -
(No1) | 1.9984e-06 prot_Q9UKK9 [extracellular] + pmet_HMR_8443 [cytosol] -> AMP [cytosol] + glucose-1-phosphate [cytosol] + 2 H+ [cytosol] | several | - | NUDT5 | -
(No2) | 1.298e-06 prot_Q3LIE5 [extracellular] + pmet_HMR_8443 [cytosol] -> AMP [cytosol] + glucose-1-phosphate [cytosol] + 2 H+ [cytosol] | several | - | ADPRM | -
(No3) | 3.0525e-05 prot_Q9BW91 [extracellular] + pmet_HMR_8443 [cytosol] -> AMP [cytosol] + glucose-1-phosphate [cytosol] + 2 H+ [cytosol] | several | - | NUDT9 | -
(arm) | ADP-mannose + H2O -> pmet_HMR_8444 | cytosol | - | NUDT5 or ADPRM or NUDT9 | -
(No1) | 2.8345e-06 prot_Q9UKK9 [extracellular] + pmet_HMR_8444 [cytosol] -> AMP [cytosol] + 2 H+ [cytosol] + mannose-1-phosphate [cytosol] | several | - | NUDT5 | -
(No2) | 1.1574e-06 prot_Q3LIE5 [extracellular] + pmet_HMR_8444 [cytosol] -> AMP [cytosol] + 2 H+ [cytosol] + mannose-1-phosphate [cytosol] | several | - | ADPRM | -
(No3) | 4.6296e-06 prot_Q9BW91 [extracellular] + pmet_HMR_8444 [cytosol] -> AMP [cytosol] + 2 H+ [cytosol] + mannose-1-phosphate [cytosol] | several | - | NUDT9 | -
(No1) | deoxyadenosine + H2O + 1.5432e-06 prot_P00813 -> deoxyinosine + NH3 | extracellular | - | ADA | -
(arm) | ATP + 2 H2O -> pmet_HMR_8474 | extracellular | - | ENTPD1 or CANT1 or ENTPD5 or ENTPD4 or ENTPD6 | -
(No1) | 3.23e-07 prot_P49961 + pmet_HMR_8474 -> AMP + 2 H+ + 2 Pi | extracellular | - | ENTPD1 | -
(No2) | 1.1671e-06 prot_Q8WVQ1 + pmet_HMR_8474 -> AMP + 2 H+ + 2 Pi | extracellular | - | CANT1 | -
(No3) | 7.2527e-08 prot_O75356 + pmet_HMR_8474 -> AMP + 2 H+ + 2 Pi | extracellular | - | ENTPD5 | -
(No4) | 1.1671e-06 prot_Q9Y227 + pmet_HMR_8474 -> AMP + 2 H+ + 2 Pi | extracellular | - | ENTPD4 | -
(No5) | 1.1671e-06 prot_O75354 + pmet_HMR_8474 -> AMP + 2 H+ + 2 Pi | extracellular | - | ENTPD6 | -
(arm) | H+ + NADPH + oxidized thioredoxin -> pmet_HMR_8482 | mitochondria | - | TXNRD2 or TXNRD3 or TXNRD1 | -
(No1) | 8.3417e-06 prot_Q9NNW7 [extracellular] + pmet_HMR_8482 [mitochondria] -> NADP+ [mitochondria] + thioredoxin [mitochondria] | several | - | TXNRD2 | -
(No2) | 8.3417e-06 prot_Q86VQ6 [extracellular] + pmet_HMR_8482 [mitochondria] -> NADP+ [mitochondria] + thioredoxin [mitochondria] | several | - | TXNRD3 | -
(No3) | 8.3417e-06 prot_Q16881 [extracellular] + pmet_HMR_8482 [mitochondria] -> NADP+ [mitochondria] + thioredoxin [mitochondria] | several | - | TXNRD1 | -
(arm) | H2O + UDP -> pmet_HMR_8485 | Golgi apparatus | - | CANT1 or ENTPD4 or ENTPD6 | -
(No1) | 1.1671e-06 prot_Q8WVQ1 [extracellular] + pmet_HMR_8485 [Golgi apparatus] -> H+ [Golgi apparatus] + Pi [Golgi apparatus] + UMP [Golgi apparatus] | several | - | CANT1 | -
(No2) | 1.1671e-06 prot_Q9Y227 [extracellular] + pmet_HMR_8485 [Golgi apparatus] -> H+ [Golgi apparatus] + Pi [Golgi apparatus] + UMP [Golgi apparatus] | several | - | ENTPD4 | -
(No3) | 1.1671e-06 prot_O75354 [extracellular] + pmet_HMR_8485 [Golgi apparatus] -> H+ [Golgi apparatus] + Pi [Golgi apparatus] + UMP [Golgi apparatus] | several | - | ENTPD6 | -
(arm) | H2O + UMP -> pmet_HMR_8487 | extracellular | - | NT5C3A or NT5E | -
(No1) | 9.6117e-07 prot_Q9H0P0 + pmet_HMR_8487 -> Pi + uridine | extracellular | - | NT5C3A | -
(No2) | 9.6117e-07 prot_P21589 + pmet_HMR_8487 -> Pi + uridine | extracellular | - | NT5E | -
(No1) | H2O [cytosol] + XTP [cytosol] + 4.2735e-07 prot_Q9BY32 [extracellular] -> H+ [cytosol] + PPi [cytosol] + xanthosine-5-phosphate [cytosol] | several | - | ITPA | -
(No1) | H2O [cytosol] + ITP [cytosol] + 4.2735e-07 prot_Q9BY32 [extracellular] -> H+ [cytosol] + IMP [cytosol] + PPi [cytosol] | several | - | ITPA | -
(reversible) (No1) | CMP [cytosol] + GTP [cytosol] + 2.1368e-06 prot_P30085 [extracellular] -> CDP [cytosol] + GDP [cytosol] | several | - | CMPK1 | -
(reversible) (No1) | ATP [cytosol] + CMP [cytosol] + 2.1368e-06 prot_P30085 [extracellular] -> ADP [cytosol] + CDP [cytosol] | several | - | CMPK1 | -
(reversible) (No1) | ATP [mitochondria] + CMP [mitochondria] + 2.1368e-06 prot_Q5EBM0 [extracellular] -> ADP [mitochondria] + CDP [mitochondria] | several | - | CMPK2 | -
(No1) | ADP [mitochondria] + CDP [mitochondria] + 1.4775e-06 prot_Q5EBM0 [extracellular] -> ATP [mitochondria] + CMP [mitochondria] | several | - | CMPK2 | -
(reversible) (No1) | AMP [cytosol] + GTP [cytosol] + 3.2978e-07 prot_Q9Y6K8 [extracellular] -> ADP [cytosol] + GDP [cytosol] | several | - | AK5 | -
(reversible) (No1) | AMP [mitochondria] + GTP [mitochondria] + 2.3742e-06 prot_Q9UIJ7 [extracellular] -> ADP [mitochondria] + GDP [mitochondria] | several | - | AK3 | -
(reversible) (arm) | ATP + GDP -> pmet_HMR_7882_REV | nucleus | - | NME1-NME2 or NME1 or NME2 | -
(reversible) (No1) | 1.0522e-06 prot_P15531 [extracellular] + pmet_HMR_7882_REV [nucleus] -> ADP [nucleus] + GTP [nucleus] | several | - | NME1 | -
(reversible) (No2) | 1.0522e-06 prot_P22392 [extracellular] + pmet_HMR_7882_REV [nucleus] -> ADP [nucleus] + GTP [nucleus] | several | - | NME2 | -
(reversible) (arm) | ATP + UDP -> pmet_HMR_7883_REV | mitochondria | - | NME1-NME2 or NME3 or NME7 or AK9 or NME6 or NME1 or NME2 | -
(reversible) (No1) | 1.0522e-06 prot_Q13232 [extracellular] + pmet_HMR_7883_REV [mitochondria] -> ADP [mitochondria] + UTP [mitochondria] | several | - | NME3 | -
(arm) | ADP + UTP -> pmet_HMR_7883 | mitochondria | - | NME1-NME2 or NME3 or NME7 or AK9 or NME6 or NME1 or NME2 | -
(No1) | 1.9841e-07 prot_Q13232 [extracellular] + pmet_HMR_7883 [mitochondria] -> ATP [mitochondria] + UDP [mitochondria] | several | - | NME3 | -
(No2) | 1.9841e-07 prot_Q9Y5B8 [extracellular] + pmet_HMR_7883 [mitochondria] -> ATP [mitochondria] + UDP [mitochondria] | several | - | NME7 | -
(No3) | 5.5556e-07 prot_Q5TCS8 [extracellular] + pmet_HMR_7883 [mitochondria] -> ATP [mitochondria] + UDP [mitochondria] | several | - | AK9 | -
(No4) | 1.9841e-07 prot_O75414 [extracellular] + pmet_HMR_7883 [mitochondria] -> ATP [mitochondria] + UDP [mitochondria] | several | - | NME6 | -
(No5) | 1.9841e-07 prot_P15531 [extracellular] + pmet_HMR_7883 [mitochondria] -> ATP [mitochondria] + UDP [mitochondria] | several | - | NME1 | -
(No6) | 1.9841e-07 prot_P22392 [extracellular] + pmet_HMR_7883 [mitochondria] -> ATP [mitochondria] + UDP [mitochondria] | several | - | NME2 | -
(reversible) (No2) | 1.0522e-06 prot_Q9Y5B8 [extracellular] + pmet_HMR_7883_REV [mitochondria] -> ADP [mitochondria] + UTP [mitochondria] | several | - | NME7 | -
(reversible) (No3) | 1.0522e-06 prot_Q5TCS8 [extracellular] + pmet_HMR_7883_REV [mitochondria] -> ADP [mitochondria] + UTP [mitochondria] | several | - | AK9 | -
(reversible) (No4) | 1.0522e-06 prot_O75414 [extracellular] + pmet_HMR_7883_REV [mitochondria] -> ADP [mitochondria] + UTP [mitochondria] | several | - | NME6 | -
(reversible) (No5) | 1.0522e-06 prot_P15531 [extracellular] + pmet_HMR_7883_REV [mitochondria] -> ADP [mitochondria] + UTP [mitochondria] | several | - | NME1 | -
(reversible) (No6) | 1.0522e-06 prot_P22392 [extracellular] + pmet_HMR_7883_REV [mitochondria] -> ADP [mitochondria] + UTP [mitochondria] | several | - | NME2 | -
(reversible) (arm) | ATP + UDP -> pmet_HMR_7884_REV | nucleus | - | NME1-NME2 or NME1 or NME2 | -
(reversible) (No1) | 1.0522e-06 prot_P15531 [extracellular] + pmet_HMR_7884_REV [nucleus] -> ADP [nucleus] + UTP [nucleus] | several | - | NME1 | -
(reversible) (No2) | 1.0522e-06 prot_P22392 [extracellular] + pmet_HMR_7884_REV [nucleus] -> ADP [nucleus] + UTP [nucleus] | several | - | NME2 | -
(reversible) (No1) | ATP [nucleus] + CMP [nucleus] + 2.1368e-06 prot_P30085 [extracellular] -> ADP [nucleus] + CDP [nucleus] | several | - | CMPK1 | -
(reversible) (No1) | CMP [nucleus] + GTP [nucleus] + 2.1368e-06 prot_P30085 [extracellular] -> CDP [nucleus] + GDP [nucleus] | several | - | CMPK1 | -
(No1) | ATP [mitochondria] + dUMP [mitochondria] + 5.787e-05 prot_P23919 [extracellular] -> ADP [mitochondria] + dUDP [mitochondria] | several | - | DTYMK | -
(No1) | ATP [cytosol] + deoxyuridine [cytosol] + 5.2411e-05 prot_P04183 [extracellular] -> ADP [cytosol] + dUMP [cytosol] + H+ [cytosol] | several | - | TK1 | -
(No1) | 2-deoxy-D-ribose-1-phosphate [cytosol] + uracil [cytosol] + 6.5591e-05 prot_Q16831 [extracellular] -> deoxyuridine [cytosol] + Pi [cytosol] | several | - | UPP1 | -
(reversible) (No1) | deoxyuridine [cytosol] + Pi [cytosol] + 6.5591e-05 prot_Q16831 [extracellular] -> 2-deoxy-D-ribose-1-phosphate [cytosol] + uracil [cytosol] | several | - | UPP1 | -
(No1) | ATP [mitochondria] + deoxyuridine [mitochondria] + 5.2411e-05 prot_O00142 [extracellular] -> ADP [mitochondria] + dUMP [mitochondria] + H+ [mitochondria] | several | - | TK2 | -
(arm) | dUMP + H2O -> pmet_HMR_6626 | mitochondria | - | NT5C or NT5M | -
(No1) | 2.8607e-07 prot_Q8TCD5 [extracellular] + pmet_HMR_6626 [mitochondria] -> deoxyuridine [mitochondria] + Pi [mitochondria] | several | - | NT5C | -
(No2) | 2.8607e-07 prot_Q9NPB1 [extracellular] + pmet_HMR_6626 [mitochondria] -> deoxyuridine [mitochondria] + Pi [mitochondria] | several | - | NT5M | -
(arm) | ADP + dITP -> pmet_HMR_7878 | cytosol | - | NME1-NME2 or NME3 or NME7 or NME6 or NME1 or NME2 | -
(No1) | 1.9841e-07 prot_Q13232 [extracellular] + pmet_HMR_7878 [cytosol] -> ATP [cytosol] + dIDP [cytosol] | several | - | NME3 | -
(reversible) (arm) | ATP + dIDP -> pmet_HMR_7878_REV | cytosol | - | NME1-NME2 or NME3 or NME7 or NME6 or NME1 or NME2 | -
(reversible) (No1) | 1.0522e-06 prot_Q13232 [extracellular] + pmet_HMR_7878_REV [cytosol] -> ADP [cytosol] + dITP [cytosol] | several | - | NME3 | -
(No1) | dITP [cytosol] + H2O [cytosol] + 4.2735e-07 prot_Q9BY32 [extracellular] -> dIMP [cytosol] + H+ [cytosol] + PPi [cytosol] | several | - | ITPA | -
(No1) | dIMP [cytosol] + H2O [cytosol] + 2.8607e-07 prot_Q8TCD5 [extracellular] -> deoxyinosine [cytosol] + Pi [cytosol] | several | - | NT5C | -
(reversible) (No2) | 1.0522e-06 prot_Q9Y5B8 [extracellular] + pmet_HMR_7878_REV [cytosol] -> ADP [cytosol] + dITP [cytosol] | several | - | NME7 | -
(reversible) (No3) | 1.0522e-06 prot_O75414 [extracellular] + pmet_HMR_7878_REV [cytosol] -> ADP [cytosol] + dITP [cytosol] | several | - | NME6 | -
(reversible) (No4) | 1.0522e-06 prot_P15531 [extracellular] + pmet_HMR_7878_REV [cytosol] -> ADP [cytosol] + dITP [cytosol] | several | - | NME1 | -
(reversible) (No5) | 1.0522e-06 prot_P22392 [extracellular] + pmet_HMR_7878_REV [cytosol] -> ADP [cytosol] + dITP [cytosol] | several | - | NME2 | -
(No2) | 1.9841e-07 prot_Q9Y5B8 [extracellular] + pmet_HMR_7878 [cytosol] -> ATP [cytosol] + dIDP [cytosol] | several | - | NME7 | -
(No3) | 1.9841e-07 prot_O75414 [extracellular] + pmet_HMR_7878 [cytosol] -> ATP [cytosol] + dIDP [cytosol] | several | - | NME6 | -
(No4) | 1.9841e-07 prot_P15531 [extracellular] + pmet_HMR_7878 [cytosol] -> ATP [cytosol] + dIDP [cytosol] | several | - | NME1 | -
(No5) | 1.9841e-07 prot_P22392 [extracellular] + pmet_HMR_7878 [cytosol] -> ATP [cytosol] + dIDP [cytosol] | several | - | NME2 | -
(arm) | ADP + dITP -> pmet_HMR_7881 | nucleus | - | NME1-NME2 or NME1 or NME2 | -
(No1) | 1.9841e-07 prot_P15531 [extracellular] + pmet_HMR_7881 [nucleus] -> ATP [nucleus] + dIDP [nucleus] | several | - | NME1 | -
(reversible) (arm) | ATP + dIDP -> pmet_HMR_7881_REV | nucleus | - | NME1-NME2 or NME1 or NME2 | -
(reversible) (No1) | 1.0522e-06 prot_P15531 [extracellular] + pmet_HMR_7881_REV [nucleus] -> ADP [nucleus] + dITP [nucleus] | several | - | NME1 | -
(reversible) (No2) | 1.0522e-06 prot_P22392 [extracellular] + pmet_HMR_7881_REV [nucleus] -> ADP [nucleus] + dITP [nucleus] | several | - | NME2 | -
(No2) | 1.9841e-07 prot_P22392 [extracellular] + pmet_HMR_7881 [nucleus] -> ATP [nucleus] + dIDP [nucleus] | several | - | NME2 | -
(arm) | ADP + dTTP -> pmet_HMR_7886 | mitochondria | - | NME1-NME2 or NME3 or NME7 or AK9 or NME6 or NME1 or NME2 | -
(No1) | 1.9841e-07 prot_Q13232 [extracellular] + pmet_HMR_7886 [mitochondria] -> ATP [mitochondria] + dTDP [mitochondria] | several | - | NME3 | -
(reversible) (arm) | ATP + dTDP -> pmet_HMR_7886_REV | mitochondria | - | NME1-NME2 or NME3 or NME7 or AK9 or NME6 or NME1 or NME2 | -
(reversible) (No1) | 2.0886e-05 prot_Q13232 [extracellular] + pmet_HMR_7886_REV [mitochondria] -> ADP [mitochondria] + dTTP [mitochondria] | several | - | NME3 | -
(reversible) (No2) | 2.0886e-05 prot_Q9Y5B8 [extracellular] + pmet_HMR_7886_REV [mitochondria] -> ADP [mitochondria] + dTTP [mitochondria] | several | - | NME7 | -
(reversible) (No3) | 2.0886e-05 prot_Q5TCS8 [extracellular] + pmet_HMR_7886_REV [mitochondria] -> ADP [mitochondria] + dTTP [mitochondria] | several | - | AK9 | -
(reversible) (No4) | 2.0886e-05 prot_O75414 [extracellular] + pmet_HMR_7886_REV [mitochondria] -> ADP [mitochondria] + dTTP [mitochondria] | several | - | NME6 | -
(reversible) (No5) | 2.0886e-05 prot_P15531 [extracellular] + pmet_HMR_7886_REV [mitochondria] -> ADP [mitochondria] + dTTP [mitochondria] | several | - | NME1 | -
(reversible) (No6) | 2.0886e-05 prot_P22392 [extracellular] + pmet_HMR_7886_REV [mitochondria] -> ADP [mitochondria] + dTTP [mitochondria] | several | - | NME2 | -
(No2) | 1.9841e-07 prot_Q9Y5B8 [extracellular] + pmet_HMR_7886 [mitochondria] -> ATP [mitochondria] + dTDP [mitochondria] | several | - | NME7 | -
(No3) | 5.5556e-07 prot_Q5TCS8 [extracellular] + pmet_HMR_7886 [mitochondria] -> ATP [mitochondria] + dTDP [mitochondria] | several | - | AK9 | -
(No4) | 1.9841e-07 prot_O75414 [extracellular] + pmet_HMR_7886 [mitochondria] -> ATP [mitochondria] + dTDP [mitochondria] | several | - | NME6 | -
(No5) | 1.9841e-07 prot_P15531 [extracellular] + pmet_HMR_7886 [mitochondria] -> ATP [mitochondria] + dTDP [mitochondria] | several | - | NME1 | -
(No6) | 1.9841e-07 prot_P22392 [extracellular] + pmet_HMR_7886 [mitochondria] -> ATP [mitochondria] + dTDP [mitochondria] | several | - | NME2 | -
(arm) | ADP + dTTP -> pmet_HMR_7887 | nucleus | - | NME1-NME2 or NME1 or NME2 | -
(No1) | 1.9841e-07 prot_P15531 [extracellular] + pmet_HMR_7887 [nucleus] -> ATP [nucleus] + dTDP [nucleus] | several | - | NME1 | -
(reversible) (arm) | ATP + dTDP -> pmet_HMR_7887_REV | nucleus | - | NME1-NME2 or NME1 or NME2 | -
(reversible) (No1) | 2.0886e-05 prot_P15531 [extracellular] + pmet_HMR_7887_REV [nucleus] -> ADP [nucleus] + dTTP [nucleus] | several | - | NME1 | -
(reversible) (No2) | 2.0886e-05 prot_P22392 [extracellular] + pmet_HMR_7887_REV [nucleus] -> ADP [nucleus] + dTTP [nucleus] | several | - | NME2 | -
(No2) | 1.9841e-07 prot_P22392 [extracellular] + pmet_HMR_7887 [nucleus] -> ATP [nucleus] + dTDP [nucleus] | several | - | NME2 | -
(arm) | ADP + dUTP -> pmet_HMR_7889 | nucleus | - | NME1-NME2 or NME1 or NME2 | -
(No1) | 1.9841e-07 prot_P15531 [extracellular] + pmet_HMR_7889 [nucleus] -> ATP [nucleus] + dUDP [nucleus] | several | - | NME1 | -
(reversible) (arm) | ATP + dUDP -> pmet_HMR_7889_REV | nucleus | - | NME1-NME2 or NME1 or NME2 | -
(reversible) (No1) | 1.0522e-06 prot_P15531 [extracellular] + pmet_HMR_7889_REV [nucleus] -> ADP [nucleus] + dUTP [nucleus] | several | - | NME1 | -
(No1) | dUTP [nucleus] + H2O [nucleus] + 3.0292e-05 prot_P33316 [extracellular] -> dUMP [nucleus] + H+ [nucleus] + PPi [nucleus] | several | - | DUT | -
(reversible) (No2) | 1.0522e-06 prot_P22392 [extracellular] + pmet_HMR_7889_REV [nucleus] -> ADP [nucleus] + dUTP [nucleus] | several | - | NME2 | -
(No2) | 1.9841e-07 prot_P22392 [extracellular] + pmet_HMR_7889 [nucleus] -> ATP [nucleus] + dUDP [nucleus] | several | - | NME2 | -
(arm) | ADP + dCTP -> pmet_HMR_7890 | mitochondria | - | NME1-NME2 or NME3 or NME7 or AK9 or NME6 or NME1 or NME2 | -
(No1) | 1.9841e-07 prot_Q13232 [extracellular] + pmet_HMR_7890 [mitochondria] -> ATP [mitochondria] + dCDP [mitochondria] | several | - | NME3 | -
(reversible) (arm) | ATP + dCDP -> pmet_HMR_7890_REV | mitochondria | - | NME1-NME2 or NME3 or NME7 or AK9 or NME6 or NME1 or NME2 | -
(reversible) (No1) | 1.0522e-06 prot_Q13232 [extracellular] + pmet_HMR_7890_REV [mitochondria] -> ADP [mitochondria] + dCTP [mitochondria] | several | - | NME3 | -
(reversible) (No2) | 1.0522e-06 prot_Q9Y5B8 [extracellular] + pmet_HMR_7890_REV [mitochondria] -> ADP [mitochondria] + dCTP [mitochondria] | several | - | NME7 | -
(reversible) (No3) | 1.0522e-06 prot_Q5TCS8 [extracellular] + pmet_HMR_7890_REV [mitochondria] -> ADP [mitochondria] + dCTP [mitochondria] | several | - | AK9 | -
(reversible) (No4) | 1.0522e-06 prot_O75414 [extracellular] + pmet_HMR_7890_REV [mitochondria] -> ADP [mitochondria] + dCTP [mitochondria] | several | - | NME6 | -
(reversible) (No5) | 1.0522e-06 prot_P15531 [extracellular] + pmet_HMR_7890_REV [mitochondria] -> ADP [mitochondria] + dCTP [mitochondria] | several | - | NME1 | -
(reversible) (No6) | 1.0522e-06 prot_P22392 [extracellular] + pmet_HMR_7890_REV [mitochondria] -> ADP [mitochondria] + dCTP [mitochondria] | several | - | NME2 | -
(No2) | 1.9841e-07 prot_Q9Y5B8 [extracellular] + pmet_HMR_7890 [mitochondria] -> ATP [mitochondria] + dCDP [mitochondria] | several | - | NME7 | -
(No3) | 5.5556e-07 prot_Q5TCS8 [extracellular] + pmet_HMR_7890 [mitochondria] -> ATP [mitochondria] + dCDP [mitochondria] | several | - | AK9 | -
(No4) | 1.9841e-07 prot_O75414 [extracellular] + pmet_HMR_7890 [mitochondria] -> ATP [mitochondria] + dCDP [mitochondria] | several | - | NME6 | -
(No5) | 1.9841e-07 prot_P15531 [extracellular] + pmet_HMR_7890 [mitochondria] -> ATP [mitochondria] + dCDP [mitochondria] | several | - | NME1 | -
(No6) | 1.9841e-07 prot_P22392 [extracellular] + pmet_HMR_7890 [mitochondria] -> ATP [mitochondria] + dCDP [mitochondria] | several | - | NME2 | -
(arm) | ADP + ITP -> pmet_HMR_7893 | nucleus | - | NME1-NME2 or NME1 or NME2 | -
(No1) | 1.9841e-07 prot_P15531 [extracellular] + pmet_HMR_7893 [nucleus] -> ATP [nucleus] + IDP [nucleus] | several | - | NME1 | -
(reversible) (arm) | ATP + IDP -> pmet_HMR_7893_REV | nucleus | - | NME1-NME2 or NME1 or NME2 | -
(reversible) (No1) | 1.0522e-06 prot_P15531 [extracellular] + pmet_HMR_7893_REV [nucleus] -> ADP [nucleus] + ITP [nucleus] | several | - | NME1 | -
(reversible) (No2) | 1.0522e-06 prot_P22392 [extracellular] + pmet_HMR_7893_REV [nucleus] -> ADP [nucleus] + ITP [nucleus] | several | - | NME2 | -
(No2) | 1.9841e-07 prot_P22392 [extracellular] + pmet_HMR_7893 [nucleus] -> ATP [nucleus] + IDP [nucleus] | several | - | NME2 | -
(No1) | ADP [mitochondria] + dCMP [mitochondria] + H+ [mitochondria] + 8.5208e-05 prot_P27707 [extracellular] -> ATP [mitochondria] + deoxycytidine [mitochondria] | several | - | DCK | -
(reversible) (No1) | ATP [mitochondria] + deoxycytidine [mitochondria] + 0.00069444 prot_P27707 [extracellular] -> ADP [mitochondria] + dCMP [mitochondria] + H+ [mitochondria] | several | - | DCK | -
(No1) | adenosine [cytosol] + Pi [cytosol] + 0.0001634 prot_P00491 [extracellular] -> adenine [cytosol] + ribose-1-phosphate [cytosol] | several | - | PNP | -
(reversible) (No1) | adenine [cytosol] + ribose-1-phosphate [cytosol] + 2.5253e-06 prot_P00491 [extracellular] -> adenosine [cytosol] + Pi [cytosol] | several | - | PNP | -

Subsystem: Nucleotide metabolism